One subsystem of GCA_051201525.1 (dienerlab/2026_strain_course), a genome-scale metabolic model of an organism or community that the file does not name: 13 reactions and 3 genes.

1. Adenosine aminohydrolase, EC 3.5.4.4
   H2O + H+ + Adenosine -> NH3 + Inosine  (cytosol)

2. inosine:phosphate alpha-D-ribosyltransferase, EC 2.4.2.1
   Phosphate + Inosine <-> Ribose 1-phosphate + HYXN  (cytosol)
   Genes: CP170812_1_2001 or CP170812_1_2325

3. Deoxyinosine:orthophosphate ribosyltransferase, EC 2.4.2.2, 2.4.2.4
   Phosphate + Deoxyinosine <-> HYXN + deoxyribose-1-phosphate  (cytosol)
   Genes: CP170812_1_2001 or CP170812_1_2319 or CP170812_1_2325

4. Deoxyguanosine:orthophosphate ribosyltransferase, EC 2.4.2.2, 2.4.2.4
   Phosphate + Deoxyguanosine <-> Guanine + deoxyribose-1-phosphate  (cytosol)
   Genes: CP170812_1_2001 or CP170812_1_2319 or CP170812_1_2325

5. guanosine:phosphate alpha-D-ribosyltransferase, EC 2.4.2.1
   Phosphate + Guanosine <-> Ribose 1-phosphate + Guanine  (cytosol)
   Genes: CP170812_1_2001 or CP170812_1_2325

6. Adenosine:phosphate alpha-D-ribosyltransferase, EC 2.4.2.1
   Phosphate + Adenosine <-> Adenine + Ribose 1-phosphate  (cytosol)
   Genes: CP170812_1_2001 or CP170812_1_2325

7. Deoxyadenosine:orthophosphate ribosyltransferase, EC 2.4.2.1
   Phosphate + Deoxyadenosine <-> Adenine + deoxyribose-1-phosphate  (cytosol)
   Genes: CP170812_1_2001 or CP170812_1_2325

8. deoxyuridine:orthophosphate 2-deoxy-D-ribosyltransferase, EC 2.4.2.2, 2.4.2.4
   Phosphate + Deoxyuridine <-> Uracil + deoxyribose-1-phosphate  (cytosol)
   Genes: CP170812_1_2001 or CP170812_1_2319 or CP170812_1_2325

9. purine-nucleoside:phosphate ribosyltransferase, EC 2.4.2.1
   Phosphate + Nebularine <-> Ribose 1-phosphate + Purine  (cytosol)
   Genes: CP170812_1_2001 or CP170812_1_2325

10. N-Ribosylnicotinamide:orthophosphate ribosyltransferase, EC 2.4.2.1
   Phosphate + N-Ribosylnicotinamide -> H+ + Ribose 1-phosphate + Nicotinamide  (cytosol)
   Genes: CP170812_1_2001 or CP170812_1_2325

11. Nicotinate D-ribonucleoside:orthophosphate ribosyltransferase, EC 2.4.2.1
   Phosphate + Nicotinate D-ribonucleoside -> H+ + Ribose 1-phosphate + Niacin  (cytosol)
   Genes: CP170812_1_2001 or CP170812_1_2325

12. Xanthosine:orthophosphate ribosyltransferase, EC 2.4.2.1
   Phosphate + Xanthosine -> Ribose 1-phosphate + XAN  (cytosol)
   Genes: CP170812_1_2001 or CP170812_1_2325

13. Deoxyadenosine aminohydrolase, EC 3.5.4.4
   H2O + H+ + Deoxyadenosine -> NH3 + Deoxyinosine  (cytosol)

Genes: CP170812_1_2001, CP170812_1_2325, CP170812_1_2319

Subsystem: purine deoxyribonucleosides degradation I